One subsystem of EMBL GEMs Prevotella timonensis 4401737 DSM 22865 JCM 15640, a genome-scale metabolic model of Prevotella timonensis 4401737 DSM 22865 JCM 15640: 4 reactions and 4 genes.
The model file names no subsystems; reactions are grouped by the subsystem or pathway that their identifiers have in BiGG, VMH, KEGG or MetaCyc, so a group may be only a fragment of its pathway.

1. Glutamine synthetase, EC 6.3.1.2
   ATP + L-Glutamate + Ammonium => ADP + L-Glutamine + H+ + Phosphate  (cytosol)
   Genes: BN35_RS11260 [WP_025072319_1] or BN35_RS05040 [WP_028900859_1]

2. Glutamate dehydrogenase  NAD, EC 1.4.1.4
   L-Glutamate + H2O + NAD+ => 2-Oxoglutarate + H+ + NADH + Ammonium  (cytosol)
   Genes: gdhA [WP_025072158_1]

3. Glutamate dehydrogenase (NADP), EC 1.4.1.4
   L-Glutamate + H2O + NADP+ <=> 2-Oxoglutarate + H+ + NADPH + Ammonium  (cytosol)
   Genes: gdhA [WP_025072158_1]

4. Glutaminase, EC 6.3.5.5
   L-Glutamine + H2O => L-Glutamate + Ammonium  (periplasm)
   Genes: BN35_RS01570 [WP_025072529_1]

Genes: BN35_RS11260, BN35_RS05040, gdhA, BN35_RS01570

Subsystem: Glutamate metabolism